Citrate cycle (TCA cycle) in Saccharomyces cerevisiae S288C
Subsystem of Model Exported from COBRA Toolbox (hongzhonglu/yeast_GEM_multi_omics_analysis), a genome-scale metabolic model of Saccharomyces cerevisiae S288C. It holds 17 reactions and 22 genes.

1. citrate to cis-aconitate(3-), cytoplasmic
   citrate <-> cis-aconitate + H2O  (cytoplasm)
   Genes: ACO1 [YLR304C]

2. cis-aconitate(3-) to isocitrate
   cis-aconitate + H2O <-> isocitrate  (cytoplasm)
   Genes: ACO1 [YLR304C]

3. isocitrate dehydrogenase (NADP)
   isocitrate + NADP(+) <-> 2-oxoglutarate + carbon dioxide + NADPH  (cytoplasm)
   Genes: IDP2 [YLR174W]

4. fumarase, cytoplasmic
   fumarate + H2O <-> (S)-malate  (cytoplasm)
   Genes: FUM1 [YPL262W]

5. malate dehydrogenase, cytoplasmic
   (S)-malate + NAD <-> H+ + NADH + oxaloacetate  (cytoplasm)
   Genes: MDH2 [YOL126C]

6. malate dehydrogenase, peroxisomal
   (S)-malate + NAD <-> H+ + NADH + oxaloacetate  (cytoplasm)
   Genes: MDH3 [YDL078C]

7. cis-aconitate(3-) to isocitrate
   cis-aconitate + H2O <-> isocitrate  (cytoplasm)
   Genes: ACO1 [YLR304C]

8. isocitrate dehydrogenase (NAD+)
   isocitrate + NAD -> 2-oxoglutarate + carbon dioxide + NADH  (cytoplasm)
   Genes: IDH1 [YNL037C] and IDH2 [YOR136W]

9. oxoglutarate dehydrogenase (lipoamide)
   2-oxoglutarate + H+ + lipoamide -> carbon dioxide + S(8)-succinyldihydrolipoamide  (cytoplasm)
   Genes: (KGD2 [YDR148C] and LPD1 [YFL018C] and KGD1 [YIL125W] and KGD4 [YFR049W]) or (KGD2 [YDR148C] and LPD1 [YFL018C] and KGD1 [YIL125W])

10. oxoglutarate dehydrogenase (dihydrolipoamide S-succinyltransferase)
   coenzyme A + S(8)-succinyldihydrolipoamide -> dihydrolipoamide + succinyl-CoA  (cytoplasm)
   Genes: (KGD2 [YDR148C] and LPD1 [YFL018C] and KGD1 [YIL125W] and KGD4 [YFR049W]) or (KGD2 [YDR148C] and LPD1 [YFL018C] and KGD1 [YIL125W])

11. isocitrate dehydrogenase
   isocitrate + NADP(+) -> 2-oxoglutarate + carbon dioxide + NADPH  (cytoplasm)
   Genes: IDP1 [YDL066W]

12. citrate synthase
   acetyl-CoA + H2O + oxaloacetate -> citrate + coenzyme A + H+  (cytoplasm)
   Genes: CIT1 [YNR001C] or CIT3 [YPR001W]

13. citrate to cis-aconitate(3-)
   citrate <-> cis-aconitate + H2O  (cytoplasm)
   Genes: ACO1 [YLR304C]

14. fumarase
   fumarate + H2O <-> (S)-malate  (cytoplasm)
   Genes: FUM1 [YPL262W]

15. malate dehydrogenase
   (S)-malate + NAD <-> H+ + NADH + oxaloacetate  (cytoplasm)
   Genes: MDH1 [YKL085W]

16. fumarate reductase
   FADH2 + fumarate <-> FAD + H+ + succinate  (cytoplasm)
   Genes: FRD1 [YEL047C]
   Note: model.S(606,350) curated (PR #222)

17. succinate dehydrogenase (ubiquinone-6)
   succinate + ubiquinone-6 <-> fumarate + ubiquinol-6  (cytoplasm)
   Genes: (SDH4 [YDR178W] and SDH9 [YJL045W] and SDH3 [YKL141W] and SDH2 [YLL041C]) or (SDH4 [YDR178W] and SDH3 [YKL141W] and SDH1 [YKL148C] and SDH2 [YLL041C]) or (SHH4 [YLR164W] and SDH9 [YJL045W] and SDH3 [YKL141W] and SDH2 [YLL041C])